One subsystem of KBase model GCF_000973085.1, a genome-scale metabolic model of Sneathia vaginalis: 10 reactions.
The model file names no subsystems; reactions are grouped by the subsystem or pathway that their identifiers have in BiGG, VMH, KEGG or MetaCyc, so a group may be only a fragment of its pathway.

- ATP + heptosyl-heptosyl-kdo2-lipidA => ADP + 4 H+ + phospho-heptosyl-heptosyl-kdo2-lipidA in the cytosol. LPS heptose kinase I (LPS core synthesis), no gene assigned.
- ADP-L-glycero-D-manno-heptose + phospho-heptosyl-heptosyl-kdo2-lipidA => ADP + heptosyl-phospho-heptosyl-heptosyl-kdo2-lipidA in the cytosol. heptosyltransferase III (LPS core synthesis), no gene assigned.
- ATP + heptosyl-phospho-heptosyl-heptosyl-kdo2-lipidA => ADP + H+ + phospho-heptosyl-phospho-heptosyl-heptosyl-kdo2-lipidA in the cytosol. LPS heptose kinase II (LPS core synthesis), no gene assigned.
- CMP-KDO + phospho-heptosyl-phospho-heptosyl-heptosyl-kdo2-lipidA => CMP + H+ + kdo-phospho-heptosyl-phospho-heptosyl-heptosyl-kdo2-lipidA in the cytosol. 3-deoxy-D-manno-octulosonic acid transferase III (LPS core biosynthesis), no gene assigned.
- 4 H+ + dTDP-rhamnose + kdo-phospho-heptosyl-phospho-heptosyl-heptosyl-kdo2-lipidA => dTDP + inner core oligosaccharide lipid A in the cytosol. rhamnosyltransferase I (LPS core biosynthesis), no gene assigned.
- UDP-glucose + inner core oligosaccharide lipid A => UDP + 4 H+ + glucosyl-inner core oligosaccharide lipid A in the cytosol. glucosyltransferase I (LPS core synthesis), no gene assigned.
- UDP-glucose + glucosyl-inner core oligosaccharide lipid A => UDP + galactosyl-glucosyl-inner core oligosaccharide lipid A in the cytosol. galactosyltransferase I (LPS core synthesis), no gene assigned.
- UDP-glucose + galactosyl-glucosyl-inner core oligosaccharide lipid A => UDP + glucosyl-galactosyl-glucosyl-inner core oligosaccharide lipid A in the cytosol. glucosyltransferase II (LPS core synthesis), no gene assigned.
- UDP-glucose + glucosyl-galactosyl-glucosyl-inner core oligosaccharide lipid A => UDP + glucosyl-glucosyl-galactosyl-glucosyl-inner core oligosaccharide lipid A in the cytosol. glucosyltransferase III (LPS core synthesis), no gene assigned.
- ADP-L-glycero-D-manno-heptose + glucosyl-glucosyl-galactosyl-glucosyl-inner core oligosaccharide lipid A => ADP + core oligosaccharide lipid A in the cytosol. heptosyltransferase IV (LPS core synthesis), no gene assigned.

Subsystem: Lipopolysaccharide Biosynthesis / Recycling